Reactions with no subsystem in Prevotella buccae ATCC 33574
Subsystem of AGORA 1.03 Prevotella buccae ATCC 33574, a genome-scale metabolic model of Prevotella buccae ATCC 33574. It holds 10 reactions and 24 genes.

- ADP [cytosol] + 4 H+ [extracellular space] + phosphate [cytosol] → ATP [cytosol] + H2O [cytosol] + 3 H+ [cytosol]. ATP synthase (four protons for one ATP), encoded by 873513.3.peg.1224 and 873513.3.peg.1225 and 873513.3.peg.1227 and 873513.3.peg.1228 and 873513.3.peg.1229 and 873513.3.peg.1230 and 873513.3.peg.1231 and 873513.3.peg.1232.
- 2 H+ [cytosol] + 0.5 O2 [cytosol] + Ubiquinol-8 [cytosol] → H2O [cytosol] + 2 H+ [extracellular space] + Ubiquinone-8 [cytosol]. cytochrome oxidase bd (ubiquinol-8: 2 protons), encoded by 873513.3.peg.900 and 873513.3.peg.901.
- Hydrogen [cytosol] + 2 H+ [cytosol] + Ubiquinone-8 [cytosol] → 2 H+ [extracellular space] + Ubiquinol-8 [cytosol]. hydrogenase (ubiquinone-8: 2 protons), encoded by g.3531.peg.2298 and unknown genes.
- H+ + NADH + Ubiquinone-8 → NAD+ + Ubiquinol-8 in the cytosol. NADH dehydrogenase (ubiquinone-8 ), encoded by g.3531.peg.1769 or g.3531.peg.791.
- 4.5 H+ [cytosol] + NADH [cytosol] + Ubiquinone-8 [cytosol] → 3.5 H+ [extracellular space] + NAD+ [cytosol] + Ubiquinol-8 [cytosol]. NADH dehydrogenase (ubiquinone-8 & 3.5 protons) (EC 1.6.5.3), encoded by g.3531.peg.55 and g.3531.peg.619 and g.3531.peg.55 and unknown gene and g.3531.peg.307 and unknown gene and g.3531.peg.387 and unknown gene and g.3531.peg.705 and g.3531.peg.941 and g.3531.peg.285 and g.3531.peg.449 and g.3531.peg.543 and g.3531.peg.444.
- 2-Demethylmenaquinone 8 + H+ + NADH → 2-Demethylmenaquinol 8 + NAD+ in the cytosol. NADH dehydrogenase (demethylmenaquinone-8 & 0 protons), encoded by g.3531.peg.791 or g.3531.peg.1769.
- 6 Ferricytochrome c + 2 H2O + Ammonium ⇌ 6 Ferrocytochrome C + 8 H+ + Nitrite in the cytosol. Cytochrome c nitrite reductase, encoded by g.3531.peg.1516.
- 2 H+ [cytosol] + Menaquinol 8 [cytosol] + 0.5 O2 [cytosol] → H2O [cytosol] + 2 H+ [extracellular space] + Menaquinone 8 [cytosol]. cytochrome oxidase bd (menaquinol-8: 2 protons), encoded by 873513.3.peg.900 and 873513.3.peg.901.
- H+ + Menaquinone 8 + NADH → Menaquinol 8 + NAD+ in the cytosol. NADH dehydrogenase (menaquinone-8 & 0 protons), encoded by g.3531.peg.791 or g.3531.peg.1769.
- 0.0030965 10-Formyltetrahydrofolate + 0.0030965 2-Demethylmenaquinone 8 + 0.0030965 5-Methyltetrahydrofolate + 0.0030965 acyl carrier protein + 0.025011 Peptidoglycan polymer (n subunits) + 0.0030965 Adenosylcobalamin + 0.42793 L-alanine + 0.0030965 S-Adenosyl-L-methionine + 0.2467 L-argininium(1+) + 0.20083 L-asparagine + 0.20083 L-aspartate(1-) + 40.1102 ATP + 0.0030965 calcium(2+) + 0.0030965 Chloride + 0.010648 cardiolipin (tetraoctadecanoyl, n-C18:0) + 0.010648 cardiolipin (14-methyl-hexadecanoyl, anteiso-C17) + 0.010648 cardiolipin (15-methyl-hexadecanoyl, iso-C17) + 0.0030965 CoA + 0.0030965 Co2+ + 0.025011 core oligosaccharide lipid A + 0.084104 CTP + 0.0030965 Cu2+ + 0.076146 L-cysteine + 0.016 dATP + 0.016042 dCTP + 0.016042 dGTP + DNA replication + 0.016 dTTP + 0.0030965 FAD + 0.0030965 Fe2+ + 0.0030965 Fe3+ + 0.21909 L-glutamine + 0.21909 L-glutamate(1-) + 0.50987 Glycine + 0.0030965 Reduced glutathione + 0.13541 GTP + 35.5403 H2O + 0.079264 L-histidine + 0.2418 L-isoleucine + 0.0030965 potassium + 0.37539 L-leucine + 0.28544 L-lysinium(1+) + 0.1278 L-methionine + 0.0030965 magnesium + 0.0030965 Mn2+ + 0.0030965 Menaquinone 8 + 0.0030965 NAD+ + 0.0030965 NADP+ + 0.010648 phosphatidylethanolamine (dioctadecanoyl, n-C18:0) + 0.010648 Phosphatidylethanolamine (14-methyl-hexadecanoyl, anteiso-C17) + 0.010648 Phosphatidylethanolamine (15-methyl-hexadecanoyl, iso-C17) + 0.010648 Phosphatidylglycerol (dioctadecanoyl, n-C18:0) + 0.010648 Phosphatidylglycerol (14-methyl-hexadecanoyl, anteiso-C17) + 0.010648 Phosphatidylglycerol (15-methyl-hexadecanoyl, iso-C17) + 0.15452 L-phenylalanine + 0.0030965 Protoheme + 0.18435 L-proline + Protein biosynthesis + 0.0030965 Putrescine + 0.0030965 Pyridoxal 5-phosphate + 0.0030965 Ubiquinone-8 + 0.0030965 Riboflavin + RNA transcription + 0.17946 L-serine + 0.0030965 Siroheme + 0.0030965 sulfate + 0.0030965 Spermidine + 0.0030965 5,6,7,8-Tetrahydrofolate + 0.0030965 Thiamine diphosphate + 0.21107 L-threonine + 0.047202 L-tryptophan + 0.12068 L-tyrosine + 0.025011 Undecaprenyl diphosphate + 0.090832 UTP + 0.35223 L-valine + 0.0030965 Zinc → 0.025011 Peptidoglycan polymer (n-1 subunits) + 40 ADP + 0.0030965 apoprotein + Produced biomass + 0.0030965 Cobinamide + 0.0030965 5,6-Dimethylbenzimidazole + 40 H+ + 39.9969 phosphate + 0.4846 Diphosphate in the cytosol. biomass346, no gene assigned.

Genes: 873513.3.peg.1224, 873513.3.peg.1225, 873513.3.peg.1227, 873513.3.peg.1228, 873513.3.peg.1229, 873513.3.peg.1230, 873513.3.peg.1231, 873513.3.peg.1232, 873513.3.peg.900, 873513.3.peg.901, g.3531.peg.2298, g.3531.peg.791, g.3531.peg.1769, g.3531.peg.55, g.3531.peg.619, g.3531.peg.307, g.3531.peg.387, g.3531.peg.705, g.3531.peg.941, g.3531.peg.285, g.3531.peg.449, g.3531.peg.543, g.3531.peg.444, g.3531.peg.1516